176279.9 (emmamglass/PATHGENN): One carbon pool by folate
Organism: Staphylococcus epidermidis RP62A
13 reactions and 11 genes.
The model file names no subsystems; reactions are grouped by the subsystem or pathway that their identifiers have in BiGG, VMH, KEGG or MetaCyc, so a group may be only a fragment of its pathway.
Identifiers like ser:SERP1115 are KEGG genes, often of other species, which seem to stand in for this genome's matching genes.

- 5-Formyltetrahydrofolate + ATP => 5-10-Methenyltetrahydrofolate + ADP + Phosphate in the cytosol. 5-Formyltetrahydrofolate Cyclo-Ligase (EC 6.3.3.2), encoded by ser:SERP1115 or rum:CK1_06990.
- H+ + 10-Formyltetrahydrofolate <=> H2O + 5-10-Methenyltetrahydrofolate in the cytosol. Methenyltetrahydrofolate Cyclohydrolase (EC 3.5.4.9), encoded by ser:SERP0648.
- NADPH + 5-10-Methenyltetrahydrofolate <=> NADP + 5-10-Methylenetetrahydrofolate in the cytosol. Methylenetetrahydrofolate Dehydrogenase (Nadp+) (EC 1.5.1.5), encoded by ser:SERP0648.
- 2 H+ + Tetrahydrofolate + N-Formyl-GAR <=> H2O + 5-10-Methenyltetrahydrofolate + GAR in the cytosol. N2-Formyl-N1-(5-phospho-D-ribosyl)glycinamide formyltransferase (EC 2.1.2.2), encoded by ser:SERP0657.
- H+ + 5-Formyltetrahydrofolate => H2O + 5-10-Methenyltetrahydrofolate in the cytosol. RXN-6321 (EC 2.1.2.10), encoded by ser:SERP1102.
- 10-Formyltetrahydrofolate + L-Methionyl-tRNA <=> Tetrahydrofolate + N-Formylmethionyl-tRNA + H+ in the cytosol. 10-Formyltetrahydrofolate:L-methionyl-tRNA N-formyltransferase (EC 2.1.2.9), encoded by ser:SERP0782 or tmr:Tmar_0918 or ean:Eab7_1776.
- Folate + 2 NADPH + 2 H+ <=> 2 NADP + Tetrahydrofolate in the cytosol. 5,6,7,8-Tetrahydrofolate:Nadp+ Oxidoreductase (EC 1.5.1.3), encoded by ser:SERP1002 or suk:SAA6008_01970.
- NADP + Tetrahydrofolate <=> NADPH + H+ + Dihydrofolate in the cytosol. 5,6,7,8-tetrahydrofolate:NADP+ oxidoreductase (EC 1.5.1.3), encoded by ser:SERP1002 or suk:SAA6008_01970.
- Dihydrofolate + NAD <=> NADH + H+ + Folate in the cytosol. Dihydrofolate:NAD+ oxidoreductase (EC 1.5.1.3), encoded by ser:SERP1002 or suk:SAA6008_01970.
- 2 NAD + Tetrahydrofolate <=> 2 NADH + 2 H+ + Folate in the cytosol. 5,6,7,8-Tetrahydrofolate:NAD+ oxidoreductase (EC 1.5.1.3), encoded by ser:SERP1002 or suk:SAA6008_01970.
- NADP + Dihydrofolate <=> NADPH + H+ + Folate in the cytosol. Dihydrofolate:NADP+ oxidoreductase (EC 1.5.1.3), encoded by ser:SERP1002 or suk:SAA6008_01970.
- NADH + H+ + Dihydrofolate <=> NAD + Tetrahydrofolate in the cytosol. 5,6,7,8-Tetrahydrofolate:NAD+ oxidoreductase (EC 1.5.1.3), encoded by ser:SERP1002 or suk:SAA6008_01970.
- ATP + Formate + Tetrahydrofolate <=> ADP + Phosphate + 10-Formyltetrahydrofolate in the cytosol. Formate--Tetrahydrofolate Ligase (EC 6.3.4.3), encoded by ser:SERP1295.